Pathway: Cyanoamino acid metabolism - Vreelandella neptunia MSP3
KEGG pathway half00460
Organism: Vreelandella neptunia MSP3 (Prokaryotes > Bacteria > other Gammaproteobacteria > Vreelandella)
The steps and any description are KEGG's general ones. This genome's genes are matched to them by orthology.
Only part of this genome's gene assignments is listed here.
Class: Metabolism > Metabolism of other amino acids

## Reactions
- Glycine <=> L-Serine. 5,10-Methylenetetrahydrofolate + Glycine + H2O <=> Tetrahydrofolate + L-Serine (R00945, EC 2.1.2.1). Catalysed by glycine hydroxymethyltransferase: glyA (QEN58_02060), glyA (QEN58_06035).
